Phosphonate and phosphinate metabolism in Lactiplantibacillus plantarum
Subsystem of Lactobacillus plantarum strain Nizo2484 (Tjmoutinho/Lactobacillus), a genome-scale metabolic model of Lactiplantibacillus plantarum. It holds 3 reactions and 3 genes.
The model file names no subsystems; reactions are grouped by the subsystem or pathway that their identifiers have in BiGG, VMH, KEGG or MetaCyc, so a group may be only a fragment of its pathway.

- CTP + Ciliatine <=> PPi + H+ + CMPciliatine in the cytosol. CTP:ethanolamine-phosphate cytidylyltransferase (EC 2.7.7.14), encoded by 1590_._203_._peg_._529.
- Pyruvate + Ciliatine <=> L-Alanine + Phosphonoacetaldehyde in the cytosol. (2-Aminoethyl)phosphonate:pyruvate aminotransferase (EC 2.6.1.37), encoded by 1590_._203_._peg_._892.
- H2O + Phosphonoacetaldehyde => Phosphate + H+ + Acetaldehyde in the cytosol. 2-Phosphonoacetaldehyde phosphonohydrolase (EC 3.11.1.1), encoded by 1590_._203_._peg_._891.